Degradation of aromatic compounds - Bradyrhizobium ottawaense
KEGG pathway bot01220
Organism: Bradyrhizobium ottawaense (Prokaryotes > Bacteria > Alphaproteobacteria > Bradyrhizobium)
Derived from the reference map by orthology, which does not show that the pathway is active here.
Class: Pathway map

Microorganisms are known to be capable of degrading diverse chemical substances including man-made chemicals in the environment that are mostly aromatic compounds. This diagram illustrates combination patterns of reaction modules for biodegradation of aromatic compounds, consisting of three main types of ring dihydroxylation modules, followed by meta- or ortho-cleavage modules, together with an optional preprocessing module for converting methyl group to carboxyl group on the aromatic ring.

[Homoprotocatechuate degradation, homoprotocatechuate => 2-oxohept-3-enedioate (module M00533, partly present)]
Step 1: 3,4-Dihydroxyphenylacetate => 2-Hydroxy-5-carboxymethylmuconate semialdehyde. 3,4-Dihydroxyphenylacetate + Oxygen <=> 2-Hydroxy-5-carboxymethylmuconate semialdehyde (R03303, EC 1.13.11.15). Catalysed by 3,4-dihydroxyphenylacetate 2,3-dioxygenase: hpaD (CIT37_40540).
Step 2: 2-Hydroxy-5-carboxymethylmuconate semialdehyde => 5-Carboxymethyl-2-hydroxymuconate. 2-Hydroxy-5-carboxymethylmuconate semialdehyde + NAD+ + H2O <=> 5-Carboxymethyl-2-hydroxymuconate + NADH + H+ (R04418, EC 1.2.1.60). Catalysed by 5-carboxymethyl-2-hydroxymuconic-semialdehyde dehydrogenase: hpaE (CIT37_38745).
Step 3: 5-Carboxymethyl-2-hydroxymuconate <=> 5-Carboxy-2-oxohept-3-enedioate (R04379, EC 5.3.3.10). Catalysed by 5-carboxymethyl-2-hydroxymuconate isomerase: CIT37_38740.
Step 4: 5-Carboxy-2-oxohept-3-enedioate => 2-Hydroxyhepta-2,4-dienedioate. Reaction R04380. No gene is listed for this step.
Step 5: 2-Hydroxyhepta-2,4-dienedioate => 2-Oxohept-3-enedioate. Reaction R04134. No gene is listed for this step.

[Catechol ortho-cleavage, catechol => 3-oxoadipate (module M00568, partly present)]
Step 1: Catechol => cis,cis-Muconate. Catechol + Oxygen <=> cis,cis-Muconate (R00817, EC 1.13.11.1). Catalysed by catechol 1,2-dioxygenase: CIT37_09710.
Step 2: cis,cis-Muconate <=> (S)-5-Oxo-2,5-dihydrofuran-2-acetate (R06989, EC 5.5.1.1). Catalysed by muconate cycloisomerase: CIT37_08420.
Step 3: (S)-5-Oxo-2,5-dihydrofuran-2-acetate => 2-Oxo-2,3-dihydrofuran-5-acetate. Reaction R06990. No gene is listed for this step.
Step 4: 2-Oxo-2,3-dihydrofuran-5-acetate => 3-Oxoadipate. 2-Oxo-2,3-dihydrofuran-5-acetate + H2O <=> 3-Oxoadipate (R02991, EC 3.1.1.24). Catalysed by 3-oxoadipate enol-lactonase: CIT37_16610, CIT37_23865, pcaD (CIT37_26005).

[Further reactions]
  Catechol => 2-Hydroxymuconate semialdehyde. Catechol + Oxygen <=> 2-Hydroxymuconate semialdehyde (R00816, EC 1.13.11.2). Catalysed by catechol 2,3-dioxygenase: CIT37_09205, CIT37_18730.
  2-Hydroxymuconate <=> gamma-Oxalocrotonate (R03966, EC 5.3.2.6). Catalysed by 4-oxalocrotonate tautomerase: CIT37_17915, CIT37_24600, CIT37_28040, CIT37_29405.
  2-Hydroxy-2,4-pentadienoate => 4-Hydroxy-2-oxopentanoate. 2-Hydroxy-2,4-pentadienoate + H2O <=> 4-Hydroxy-2-oxopentanoate (R02601, EC 4.2.1.80). Catalysed by 2-keto-4-pentenoate hydratase: CIT37_11300, CIT37_25140, CIT37_33035.
  4-Methylcatechol => 2-Hydroxy-5-methyl-cis,cis-muconic semialdehyde. 4-Methylcatechol + Oxygen <=> 2-Hydroxy-5-methyl-cis,cis-muconic semialdehyde (R05295, EC 1.13.11.2). Catalysed by catechol 2,3-dioxygenase: CIT37_09205, CIT37_18730.
  2-Hydroxy-5-methyl-cis,cis-muconate <=> 2-Oxo-5-methyl-cis-muconate (R05389, EC 5.3.2.6). Catalysed by 4-oxalocrotonate tautomerase: CIT37_17915, CIT37_24600, CIT37_28040, CIT37_29405.
  trans-Cinnamate => cis-3-(3-Carboxyethenyl)-3,5-cyclohexadiene-1,2-diol. trans-Cinnamate + Oxygen + NADH + H+ <=> cis-3-(3-Carboxyethenyl)-3,5-cyclohexadiene-1,2-diol + NAD+ (R06783, EC 1.14.12.19). Catalysed by 3-phenylpropionate/trans-cinnamate dioxygenase ferredoxin reductase component: CIT37_39405.
  trans-3-Hydroxycinnamate => trans-2,3-Dihydroxycinnamate. trans-3-Hydroxycinnamate + Oxygen + NADH + H+ <=> trans-2,3-Dihydroxycinnamate + H2O + NAD+ (R06787, EC 1.14.13.127). Catalysed by 3-(3-hydroxy-phenyl)propionate hydroxylase: CIT37_12725, CIT37_27920, CIT37_40160.
  Phthalate => cis-4,5-Dihydroxycyclohexa-1(6),2-diene-1,2-dicarboxylate. Phthalate + Oxygen + NADH + H+ <=> cis-4,5-Dihydroxycyclohexa-1(6),2-diene-1,2-dicarboxylate + NAD+ (R03630, EC 1.14.12.7). Catalysed by phthalate 4,5-dioxygenase: CIT37_09645.
  4-Methylcatechol => 3-Methyl-cis,cis-hexadienedioate. 4-Methylcatechol + Oxygen <=> 3-Methyl-cis,cis-hexadienedioate (R05299, EC 1.13.11.1). Catalysed by catechol 1,2-dioxygenase: CIT37_09710.
  3-Methyl-cis,cis-hexadienedioate <=> 3-Methylmuconolactone (R09229, EC 5.5.1.1). Catalysed by muconate cycloisomerase: CIT37_08420.
  3,4-Dihydroxybenzoate => 3-Carboxy-cis,cis-muconate. 3,4-Dihydroxybenzoate + Oxygen <=> 3-Carboxy-cis,cis-muconate (R01631, EC 1.13.11.3). Catalysed by protocatechuate 3,4-dioxygenase, alpha subunit: pcaG (CIT37_01375), pcaG (CIT37_09700); protocatechuate 3,4-dioxygenase, beta subunit: pcaH (CIT37_01380), pcaH (CIT37_09705).
  3-Carboxy-cis,cis-muconate => 2-Carboxy-2,5-dihydro-5-oxofuran-2-acetate. 2-Carboxy-2,5-dihydro-5-oxofuran-2-acetate <=> 3-Carboxy-cis,cis-muconate (R03307, EC 5.5.1.2). Catalysed by 3-carboxy-cis,cis-muconate cycloisomerase: pcaB (CIT37_07375), CIT37_26010.
  2-Carboxy-2,5-dihydro-5-oxofuran-2-acetate => 2-Oxo-2,3-dihydrofuran-5-acetate. 2-Carboxy-2,5-dihydro-5-oxofuran-2-acetate <=> 2-Oxo-2,3-dihydrofuran-5-acetate + CO2 (R03470, EC 4.1.1.44). Catalysed by 4-carboxymuconolactone decarboxylase: CIT37_09200, CIT37_13550, CIT37_16515, CIT37_25995, CIT37_28105, CIT37_28150, CIT37_31000.
  4-Hydroxybenzoate => 3,4-Dihydroxybenzoate. 4-Hydroxybenzoate + Oxygen + NADPH + H+ <=> 3,4-Dihydroxybenzoate + NADP+ + H2O (R01298, EC 1.14.13.2). Catalysed by p-hydroxybenzoate 3-monooxygenase: pobA (CIT37_01360), pobA (CIT37_06540).
  4-Hydroxybenzoate => 4-Hydroxybenzoyl-CoA. ATP + 4-Hydroxybenzoate + CoA <=> AMP + Diphosphate + 4-Hydroxybenzoyl-CoA (R01300, EC 6.2.1.27). Catalysed by 4-hydroxybenzoate-CoA ligase: CIT37_08890.
  2,3-Dihydroxytoluene => 2-Hydroxy-6-keto-2,4-heptadienoate. 2,3-Dihydroxytoluene + Oxygen <=> 2-Hydroxy-6-keto-2,4-heptadienoate (R04089, EC 1.13.11.2). Catalysed by catechol 2,3-dioxygenase: CIT37_09205, CIT37_18730.
  Phenol => 4-Hydroxybenzoate. 4-Hydroxybenzoate <=> Phenol + CO2 (R01238, EC 4.1.1.61). Catalysed by flavin prenyltransferase: CIT37_22705, CIT37_36565.
  epsilon-Caprolactone => 6-Hydroxyhexanoic acid. epsilon-Caprolactone + H2O <=> 6-Hydroxyhexanoic acid (R03751, EC 3.1.1.17). Catalysed by gluconolactonase: CIT37_02115, CIT37_12530, CIT37_21120, CIT37_22355, CIT37_22735, CIT37_38805, CIT37_39480, CIT37_39520.
  3-Vinylcatechol => 2-Hydroxy-6-oxoocta-2,4,7-trienoate. 3-Vinylcatechol + Oxygen <=> 2-Hydroxy-6-oxoocta-2,4,7-trienoate (R05404, EC 1.13.11.2). Catalysed by catechol 2,3-dioxygenase: CIT37_09205, CIT37_18730.
  2,4-Dichlorophenoxyacetate => 2,4-Dichlorophenol. 2,4-Dichlorophenoxyacetate + 2-Oxoglutarate + Oxygen <=> 2,4-Dichlorophenol + Glyoxylate + Succinate + CO2 (R05419, EC 1.14.11.-). Catalysed by 2,4-dichlorophenoxyacetate dioxygenase: CIT37_06010.
  2-Chloromaleylacetate => 2-Maleylacetate. 2-Chloromaleylacetate + NADH <=> 2-Maleylacetate + NAD+ + Cl- (R05355, EC 1.3.1.32). Catalysed by maleylacetate reductase: CIT37_09325, CIT37_35540, CIT37_36375, CIT37_37005.
  4-Chlorophenoxyacetate => 4-Chlorophenol. 4-Chlorophenoxyacetate + 2-Oxoglutarate + Oxygen <=> 4-Chlorophenol + Glyoxylate + Succinate + CO2 (R05493, EC 1.14.11.-). Catalysed by 2,4-dichlorophenoxyacetate dioxygenase: CIT37_06010.
  3-(3-Hydroxyphenyl)propanoic acid => 3-(2,3-Dihydroxyphenyl)propanoate. 3-(3-Hydroxyphenyl)propanoic acid + Oxygen + NADH + H+ <=> 3-(2,3-Dihydroxyphenyl)propanoate + H2O + NAD+ (R06786, EC 1.14.13.127). Catalysed by 3-(3-hydroxy-phenyl)propionate hydroxylase: CIT37_12725, CIT37_27920, CIT37_40160.
  Phenylpropanoate => cis-3-(Carboxy-ethyl)-3,5-cyclo-hexadiene-1,2-diol. Phenylpropanoate + Oxygen + NADH + H+ <=> cis-3-(Carboxy-ethyl)-3,5-cyclo-hexadiene-1,2-diol + NAD+ (R06782, EC 1.14.12.19). Catalysed by 3-phenylpropionate/trans-cinnamate dioxygenase ferredoxin reductase component: CIT37_39405.
  1-Hydroxymethylnaphthalene => 1-Naphthaldehyde. 1-Hydroxymethylnaphthalene + NAD+ <=> 1-Naphthaldehyde + NADH + H+ (R06917, EC 1.1.1.1). Catalysed by S-(hydroxymethyl)glutathione dehydrogenase / alcohol dehydrogenase: CIT37_07155, CIT37_08235, CIT37_23155; alcohol dehydrogenase, propanol-preferring: adhP (CIT37_26065), CIT37_33550, CIT37_39680.
  (2-Naphthyl)methanol => 2-Naphthaldehyde. (2-Naphthyl)methanol + NAD+ <=> 2-Naphthaldehyde + NADH + H+ (R06927, EC 1.1.1.1). Catalysed by S-(hydroxymethyl)glutathione dehydrogenase / alcohol dehydrogenase: CIT37_07155, CIT37_08235, CIT37_23155; alcohol dehydrogenase, propanol-preferring: adhP, CIT37_33550, CIT37_39680.
  2-Bromomaleylacetate => 2-Maleylacetate. 2-Bromomaleylacetate + NADH + H+ <=> 2-Maleylacetate + NAD+ + Bromide (R07781, EC 1.3.1.32). Catalysed by maleylacetate reductase: CIT37_09325, CIT37_35540, CIT37_36375, CIT37_37005.
